Selenocompound metabolism in Candidatus Portiera aleyrodidarum BT-QVLC
Subsystem of Path2Models BMID000000142497, a genome-scale metabolic model of Candidatus Portiera aleyrodidarum BT-QVLC. It holds 3 reactions and 2 genes.
The model assigns no subsystems; reactions are grouped by the KEGG pathway of their KEGG reaction, so a group may be only a fragment of its pathway. Arrows are two-way because the pipeline did not curate directions.

reaction | equation | compartment | EC | gene rule | PMID
MNXR57189_i: L-selenocysteine selenide-lyase (L-alanine-forming) | H(+) + L-alanine zwitterion + an oxidized electron acceptor + hydrogen selenide ⇌ AH2 + L-selenocysteine zwitterion | intracellular | 4.4.1.16 | PAQ_054 | -
MNXR61123_i: Se-methyl-L-selenocysteine methaneselenol-lyase (deaminating; pyruvate-forming) | H2O + Se-methyl-L-selenocysteine zwitterion ⇌ NH4(+) + pyruvate + methylselenol | intracellular | 4.4.1.16 | PAQ_054 | -
MNXR61122_i: 5-methyltetrahydropteroyltri-L-glutamate:L-selenohomocysteine Se-methyltransferase | 5 H(+) + L-selenomethionine + tetrahydropteroyltri-L-glutamate(4-) ⇌ 5 H(+) + selenohomocysteine + 5-methyltetrahydropteroyltri-L-glutamate(4-) | intracellular | 2.1.1.13, 2.1.1.14 | PAQ_173 | -